One subsystem of Bacteroides finegoldii DSM 17565 (cgj-tang/MAMBO_MCMC_run), a genome-scale metabolic model of Bacteroides finegoldii DSM 17565: 67 reactions and 64 genes.
The model file names no subsystems; reactions are grouped by the subsystem or pathway that their identifiers have in BiGG, VMH, KEGG or MetaCyc, so a group may be only a fragment of its pathway.

1. acyl-carrier protein synthase, EC 2.7.8.7
   apoprotein + Coenzyme A -> acyl carrier protein + proton + adenosine 3',5'-bismonophosphate(4-)  (cytosol)

2. 8-amino-7-oxononanoate synthase (pimeloyl-ACP), EC 2.3.1.47
   L-alanine + proton + Pimeloyl-ACP <-> 8-Amino-7-oxononanoate + acyl carrier protein + carbon dioxide  (cytosol)
   Genes: 483215.6.peg.2121 [g92] or 483215.6.peg.3857 [g93]

3. adenosylmethionine-8-amino-7-oxononanoate transaminase, EC 2.6.1.62
   8-Amino-7-oxononanoate + S-Adenosyl-L-methionine <-> S-Adenosyl-4-methylthio-2-oxobutanoate + 7,8-Diaminononanoate  (cytosol)
   Genes: 0000000.0.peg.3856 [g82]

4. dethiobiotin synthase, EC 6.3.3.3
   ATP + carbon dioxide + 7,8-Diaminononanoate -> ADP + Dethiobiotin + 3 proton + hydrogenphosphate  (cytosol)
   Genes: 0000000.0.peg.3860 [g194]

5. Biotin synthase, EC 2.8.1.6
   S-Adenosyl-L-methionine + Dethiobiotin + Sulfur -> Biotin + 5-Deoxyadenosine + proton + L-methionine  (cytosol)
   Genes: 0000000.0.peg.3856 [g82]

6. 8-amino-7-oxononanoate synthase, EC 2.3.1.47
   L-alanine + proton + Pimeloyl-CoA <-> 8-Amino-7-oxononanoate + carbon dioxide + Coenzyme A  (cytosol)
   Genes: 0000000.0.peg.2121 [g90] or 0000000.0.peg.3857 [g91]

7. 4-amino-4-deoxychorismate synthase, EC 2.6.1.85
   chorismate + L-glutamine -> 4-amino-4-deoxychorismate + L-glutamate(1-)  (cytosol)
   Genes: 0000000.0.peg.1714 [g43] or 0000000.0.peg.1714 [g43]

8. dihydrofolate synthase, EC 6.3.2.12
   ATP + Dihydropteroate + L-glutamate(1-) -> ADP + 7,8-Dihydrofolate + proton + hydrogenphosphate  (cytosol)
   Genes: 0000000.0.peg.4134 [g205]

9. dihydrofolate reductase, EC 1.5.1.3
   7,8-Dihydrofolate + proton + Nicotinamide adenine dinucleotide phosphate - reduced <-> Nicotinamide adenine dinucleotide phosphate + 5,6,7,8-Tetrahydrofolate  (cytosol)
   Genes: 0000000.0.peg.1525 [g203] or 0000000.0.peg.2403 [g204]

10. Glutamyl-tRNA synthetase, EC 6.1.1.17
   ATP + L-glutamate(1-) + tRNA (Glu) -> AMP + L-Glutamyl-tRNA(Glu) + Diphosphate  (cytosol)
   Genes: 0000000.0.peg.2900 [g312]

11. O-Phospho-4-hydroxy-L-threonine:2-oxoglutarate aminotransferase, EC 2.6.1.52
   L-glutamate(1-) + 2-Oxo-3-hydroxy-4-phosphobutanoate <-> 2-Oxoglutarate + O-Phospho-4-hydroxy-L-threonine  (cytosol)
   Genes: 0000000.0.peg.2063 [g468]

12. 4-Hydroxy-L-threonine synthase, EC 4.2.3.1
   Water + O-Phospho-4-hydroxy-L-threonine -> 4-Hydroxy-L-threonine + hydrogenphosphate  (cytosol)
   Genes: 0000000.0.peg.3422 [g14]

13. Pyridoxine 5-phosphate synthase, EC 2.6.99.2
   1-deoxy-D-xylulose 5-phosphate + Nicotinamide adenine dinucleotide + O-Phospho-4-hydroxy-L-threonine -> carbon dioxide + 2 Water + proton + Nicotinamide adenine dinucleotide - reduced + Pyridoxine 5'-phosphate + hydrogenphosphate  (cytosol)
   Genes: 483215.6.peg.739 [g488]

14. pyridoxine 5-phosphate oxidase (anaerboic, EC 1.4.3.5
   Nicotinamide adenine dinucleotide + Pyridoxine 5'-phosphate -> proton + Nicotinamide adenine dinucleotide - reduced + Pyridoxal 5'-phosphate  (cytosol)
   Genes: 483215.6.peg.4055 [g487]

15. 4-amino-2-methyl-5-phosphomethylpyrimidine synthetase
   5-amino-1-(5-phospho-D-ribosyl)imidazole + Water + Nicotinamide adenine dinucleotide -> 4-Amino-2-methyl-5-phosphomethylpyrimidine + 2 Formate + 3 proton + Nicotinamide adenine dinucleotide - reduced  (cytosol)
   Genes: 483215.6.peg.2691 [g85]

16. phosphomethylpyrimidine kinase, EC 2.7.4.7
   4-Amino-2-methyl-5-phosphomethylpyrimidine + ATP -> 2-Methyl-4-amino-5-hydroxymethylpyrimidine diphosphate + ADP  (cytosol)
   Genes: 0000000.0.peg.374 [g342]

17. thiamine-phosphate diphosphorylase, EC 2.5.1.3
   2-Methyl-4-amino-5-hydroxymethylpyrimidine diphosphate + 4-Methyl-5-(2-phosphoethyl)-thiazole + proton -> Diphosphate + Thiamin monophosphate  (cytosol)
   Genes: 0000000.0.peg.2688 [g617] or 0000000.0.peg.2693 [g618]

18. thiamine-phosphate kinase, EC 2.7.4.16
   ATP + Thiamin monophosphate -> ADP + Thiamine diphosphate  (cytosol)
   Genes: 0000000.0.peg.1376 [g616]

19. 5-amino-6-(5-phosphoribosylamino)uracil reductase, EC 1.1.1.193
   5-Amino-6-(5-phosphoribosylamino)uracil + proton + Nicotinamide adenine dinucleotide phosphate - reduced -> 5-Amino-6-(5-phosphoribitylamino)uracil + Nicotinamide adenine dinucleotide phosphate  (cytosol)
   Genes: 0000000.0.peg.2651 [g94]

20. pyrimidine phosphatase, EC 3.1.3.-
   5-Amino-6-(5-phosphoribitylamino)uracil + Water -> 4-(1-D-Ribitylamino)-5-aminouracil + hydrogenphosphate  (cytosol)

21. riboflavin synthase, EC 2.5.1.9
   4-(1-D-Ribitylamino)-5-aminouracil + 3,4-dihydroxy-2-butanone 4-phosphate -> 6,7-Dimethyl-8-(1-D-ribityl)lumazine + 2 Water + hydrogenphosphate  (cytosol)
   Genes: 0000000.0.peg.3567 [g563]

22. riboflavin synthase, EC 2.5.1.9
   2 6,7-Dimethyl-8-(1-D-ribityl)lumazine -> 4-(1-D-Ribitylamino)-5-aminouracil + Riboflavin  (cytosol)
   Genes: 0000000.0.peg.4118 [g564]

23. riboflavin kinase, EC 2.7.1.26
   ATP + Riboflavin -> ADP + FMN + proton  (cytosol)
   Genes: 0000000.0.peg.3308 [g260]

24. FMN adenylyltransferase, EC 2.7.7.2
   ATP + FMN + proton -> Flavin adenine dinucleotide oxidized + Diphosphate  (cytosol)
   Genes: 0000000.0.peg.3308 [g260]

25. FMN reductase, EC 1.5.1.29
   FMN + proton + Nicotinamide adenine dinucleotide phosphate - reduced -> Reduced FMN + Nicotinamide adenine dinucleotide phosphate  (cytosol)
   Genes: 0000000.0.peg.1621 [g261]

26. aspartate 1-decarboxylase, EC 4.1.1.15
   L-aspartate(1-) + proton -> beta-alanine + carbon dioxide  (cytosol)
   Genes: 0000000.0.peg.3597 [g109]

27. pantothenate synthase, EC 6.3.2.1
   beta-alanine + ATP + (R)-Pantoate -> AMP + proton + (R)-Pantothenate + Diphosphate  (cytosol)
   Genes: 0000000.0.peg.3596 [g479]

28. pantothenate kinase, EC 2.7.1.33
   ATP + (R)-Pantothenate -> D-4'-Phosphopantothenate + ADP + proton  (cytosol)
   Genes: 0000000.0.peg.4151 [g526]

29. L-aspartate oxidase, EC 1.4.3.16
   L-aspartate(1-) + Fumarate -> proton + Iminoaspartate + Succinate  (cytosol)

30. quinolinate synthase, EC 4.1.99.-
   Dihydroxyacetone phosphate + Iminoaspartate -> 2 Water + hydrogenphosphate + quinolinate(2-)  (cytosol)
   Genes: 0000000.0.peg.3513 [g561]

31. nicotinate-nucleotide diphosphorylase (carboxylating), EC 2.4.2.19
   2 proton + 5-Phospho-alpha-D-ribose 1-diphosphate + quinolinate(2-) -> carbon dioxide + Nicotinate D-ribonucleotide + Diphosphate  (cytosol)
   Genes: 0000000.0.peg.4068 [g456]

32. L-aspartate oxidase, EC 1.4.3.16
   L-aspartate(1-) + O2 -> Hydrogen peroxide + proton + Iminoaspartate  (cytosol)
   Genes: 0000000.0.peg.3538 [g115]

33. Cobinamide adenyltransferase, EC 2.5.1.17
   ATP + Cobinamide + proton <-> Adenosyl cobinamide + triphosphate(5-)  (cytosol)
   Genes: 0000000.0.peg.2919 [g154]

34. cob(I)alamin adenosyltransferase, EC 2.5.1.17
   ATP + Cob(I)alamin + proton <-> Adenosylcobalamin + triphosphate(5-)  (cytosol)
   Genes: 0000000.0.peg.2919 [g154]

35. 3,4-Dihydroxy-2-butanone-4-phosphate synthase, EC 4.1.99.12
   D-ribulose 5-phosphate(2-) -> 3,4-dihydroxy-2-butanone 4-phosphate + Formate + proton  (cytosol)
   Genes: 0000000.0.peg.3437 [g193]

36. dephospho-CoA kinase, EC 2.7.1.24
   ATP + Dephospho-CoA -> ADP + Coenzyme A + proton  (cytosol)
   Genes: 0000000.0.peg.3036 [g219]

37. 1-deoxy-D-xylulose 5-phosphate synthase, EC 4.1.3.37
   Glyceraldehyde 3-phosphate + proton + pyruvate -> carbon dioxide + 1-deoxy-D-xylulose 5-phosphate  (cytosol)
   Genes: 0000000.0.peg.1340 [g228] or 0000000.0.peg.321 [g229]

38. thiazole phosphate synthesis
   ATP + L-cysteine + 1-deoxy-D-xylulose 5-phosphate + L-tyrosine -> 4-Hydroxy-benzyl alcohol + 4-Methyl-5-(2-phosphoethyl)-thiazole + L-alanine + AMP + carbon dioxide + Water + proton + Diphosphate  (cytosol)
   Genes: (0000000.0.peg.2689 [g606] and 0000000.0.peg.2690 [g607] and 0000000.0.peg.2692 [g608] and 0000000.0.peg.2694 [g609]) or (0000000.0.peg.2689 [g606] and 0000000.0.peg.2692 [g608] and 0000000.0.peg.2694 [g609] and 0000000.0.peg.418 [g610])

39. Erythrose 4-phosphate dehydrogenase, EC 1.2.1.72
   D-Erythrose 4-phosphate + Water + Nicotinamide adenine dinucleotide <-> 4-Phospho-D-erythronate + 2 proton + Nicotinamide adenine dinucleotide - reduced  (cytosol)
   Genes: 0000000.0.peg.3578 [g231]

40. Erythronate 4-phosphate (4per) dehydrogenase, EC 1.1.1.290
   4-Phospho-D-erythronate + Nicotinamide adenine dinucleotide <-> proton + Nicotinamide adenine dinucleotide - reduced + 2-Oxo-3-hydroxy-4-phosphobutanoate  (cytosol)
   Genes: 0000000.0.peg.3134 [g491]

41. GTP cyclohydrolase I, EC 3.5.4.16
   GTP + Water -> 7,8-dihydroneopterin 3'-triphosphate(4-) + Formate + proton  (cytosol)
   Genes: 0000000.0.peg.727 [g318]

42. GTP diphosphokinase, EC 2.7.6.5
   ATP + GTP -> AMP + Guanosine 3-diphosphate 5-triphosphate + proton  (cytosol)
   Genes: 0000000.0.peg.2737 [g319] or 0000000.0.peg.657 [g320]

43. hydroxymethylpyrimidine kinase (ATP), EC 2.7.1.49
   4-Amino-5-hydroxymethyl-2-methylpyrimidine + ATP -> 4-Amino-2-methyl-5-phosphomethylpyrimidine + ADP + proton  (cytosol)
   Genes: 0000000.0.peg.374 [g342]

44. isochorismate synthase, EC 5.4.99.6
   chorismate <-> Isochorismate  (cytosol)
   Genes: 0000000.0.peg.3689 [g352] or 0000000.0.peg.3689 [g352]

45. Malonyl-CoA methyltransferase BioC, EC 2.1.1.197
   S-Adenosyl-L-methionine + Malonyl-CoA -> S-Adenosyl-L-homocysteine + Malonyl-CoA methyl ester  (cytosol)

46. 2-C-methyl-D-erythritol 4-phosphate cytidylyltransferase, EC 2.7.7.60
   2-C-methyl-D-erythritol 4-phosphate + CTP + proton -> 4-(cytidine 5-diphospho)-2-C-methyl-D-erythritol + Diphosphate  (cytosol)
   Genes: 0000000.0.peg.734 [g412]

47. 4-(cytidine 5-diphospho)-2-C-methyl-D-erythritol kinase, EC 2.7.1.148
   4-(cytidine 5-diphospho)-2-C-methyl-D-erythritol + ATP -> 2-phospho-4-(cytidine 5-diphospho)-2-C-methyl-D-erythritol + ADP + proton  (cytosol)
   Genes: 0000000.0.peg.1812 [g162]

48. 2-C-methyl-D-erythritol 2,4-cyclodiphosphate synthase, EC 4.6.1.12
   2-phospho-4-(cytidine 5-diphospho)-2-C-methyl-D-erythritol -> 2-C-methyl-D-erythritol 2,4-cyclodiphosphate + CMP  (cytosol)
   Genes: 0000000.0.peg.758 [g411]

49. 2C-methyl-D-erythritol 2,4 cyclodiphosphate dehydratase, EC 1.17.7.1
   2-C-methyl-D-erythritol 2,4-cyclodiphosphate + Nicotinamide adenine dinucleotide - reduced -> 1-hydroxy-2-methyl-2-(E)-butenyl 4-diphosphate + Water + Nicotinamide adenine dinucleotide  (cytosol)
   Genes: 0000000.0.peg.3331 [g410]

50. 1-hydroxy-2-methyl-2-(E)-butenyl 4-diphosphate reductase (dmpp), EC 1.17.1.2
   1-hydroxy-2-methyl-2-(E)-butenyl 4-diphosphate + proton + Nicotinamide adenine dinucleotide - reduced -> Dimethylallyl diphosphate + Water + Nicotinamide adenine dinucleotide  (cytosol)
   Genes: 0000000.0.peg.1538 [g218]

51. dimethylallyltranstransferase, EC 2.5.1.1
   Dimethylallyl diphosphate + Isopentenyl diphosphate -> Geranyl diphosphate + Diphosphate  (cytosol)
   Genes: 0000000.0.peg.1535 [g216] or 0000000.0.peg.3491 [g217]

52. geranyltranstransferase, EC 2.5.1.10
   Geranyl diphosphate + Isopentenyl diphosphate -> Farnesyl diphosphate + Diphosphate  (cytosol)
   Genes: 0000000.0.peg.1535 [g216] or 0000000.0.peg.3491 [g217]

53. Undecaprenyl diphosphate synthase, EC 2.5.1.31
   Farnesyl diphosphate + 8 Isopentenyl diphosphate -> 8 Diphosphate + Undecaprenyl diphosphate  (cytosol)

54. isopentenyl-diphosphate D-isomerase, EC 5.3.3.2
   Isopentenyl diphosphate <-> Dimethylallyl diphosphate  (cytosol)
   Genes: 0000000.0.peg.688 [g357]

55. 1-hydroxy-2-methyl-2-(E)-butenyl 4-diphosphate reductase (ipdp), EC 1.17.1.2
   1-hydroxy-2-methyl-2-(E)-butenyl 4-diphosphate + proton + Nicotinamide adenine dinucleotide - reduced -> Water + Isopentenyl diphosphate + Nicotinamide adenine dinucleotide  (cytosol)
   Genes: 0000000.0.peg.1538 [g218]

56. 3-methyl-2-oxobutanoate hydroxymethyltransferase, EC 2.1.2.11
   3-methyl-2-oxobutanoate + Water + 5,10-Methylenetetrahydrofolate -> 2-Dehydropantoate + 5,6,7,8-Tetrahydrofolate  (cytosol)
   Genes: 0000000.0.peg.2735 [g432]

57. NAD kinase, EC 2.7.1.23
   ATP + Nicotinamide adenine dinucleotide -> ADP + proton + Nicotinamide adenine dinucleotide phosphate  (cytosol)
   Genes: 0000000.0.peg.740 [g447]

58. NAD synthase (nh3), EC 6.3.1.5
   ATP + Deamino-NAD+ + Ammonium -> AMP + proton + Nicotinamide adenine dinucleotide + Diphosphate  (cytosol)
   Genes: 0000000.0.peg.2504 [g448]

59. phosphopantothenoylcysteine decarboxylase, EC 4.1.1.36
   N-((R)-4-Phosphopantothenoyl)-L-cysteine + proton -> carbon dioxide + Pantetheine 4'-phosphate  (cytosol)
   Genes: 0000000.0.peg.228 [g529]

60. guanosine-3,5-bis(diphosphate) 3-diphosphatase, EC 3.1.7.2
   Water + Guanosine 3,5-bis(diphosphate) -> GDP + Diphosphate  (cytosol)
   Genes: 0000000.0.peg.657 [g320]

61. pyridoxamine kinase, EC 4.2.3.12
   ATP + Pyridoxamine -> ADP + proton + Pyridoxamine 5'-phosphate  (cytosol)
   Genes: 0000000.0.peg.1110 [g559]

62. pyridoxal kinase, EC 1.4.3.6
   ATP + Pyridoxal -> ADP + proton + Pyridoxal 5'-phosphate  (cytosol)
   Genes: 0000000.0.peg.1110 [g559]

63. pyridoxine kinase, EC 3.4.2.1
   ATP + Pyridoxine -> ADP + proton + Pyridoxine 5'-phosphate  (cytosol)
   Genes: 0000000.0.peg.1110 [g559]

64. O-succinylbenzoate-CoA synthase, EC 4.2.1.-
   2-Succinyl-6-hydroxy-2,4-cyclohexadiene-1-carboxylate -> Water + o-Succinylbenzoate  (cytosol)
   Genes: 0000000.0.peg.3686 [g590]

65. o-succinylbenzoate-CoA ligase, EC 6.2.1.26
   ATP + Coenzyme A + o-Succinylbenzoate -> AMP + Diphosphate + O-Succinylbenzoyl-CoA  (cytosol)
   Genes: 0000000.0.peg.3685 [g589]

66. naphthoate synthase, EC 4.1.3.36
   O-Succinylbenzoyl-CoA -> Coenzyme A + 1,4-Dihydroxy-2-naphthoate  (cytosol)
   Genes: 0000000.0.peg.3687 [g457]

67. 1,4-dihydroxy-2-naphthoate octaprenyltransferase, EC 2.5.1.74
   1,4-Dihydroxy-2-naphthoate + proton + all-trans-Octaprenyl diphosphate -> 2-Demethylmenaquinol 8 + carbon dioxide + Diphosphate  (cytosol)
   Genes: 0000000.0.peg.1445 [g206]

Genes: 0000000.0.peg.3422, 0000000.0.peg.1714, 0000000.0.peg.3856, 483215.6.peg.2691, 0000000.0.peg.2121, 0000000.0.peg.3857, 483215.6.peg.2121, 483215.6.peg.3857, 0000000.0.peg.2651, 0000000.0.peg.3597, 0000000.0.peg.3538, 0000000.0.peg.2919, 0000000.0.peg.1812, 0000000.0.peg.3437, 0000000.0.peg.3860, 0000000.0.peg.1525, 0000000.0.peg.2403, 0000000.0.peg.4134, 0000000.0.peg.1445, 0000000.0.peg.1535, 0000000.0.peg.3491, 0000000.0.peg.1538, 0000000.0.peg.3036, 0000000.0.peg.1340, 0000000.0.peg.321, 0000000.0.peg.3578, 0000000.0.peg.3308, 0000000.0.peg.1621, 0000000.0.peg.2900, 0000000.0.peg.727, 0000000.0.peg.2737, 0000000.0.peg.657, 0000000.0.peg.374, 0000000.0.peg.3689, 0000000.0.peg.688, 0000000.0.peg.3331, 0000000.0.peg.758, 0000000.0.peg.734, 0000000.0.peg.2735, 0000000.0.peg.740, 0000000.0.peg.2504, 0000000.0.peg.4068, 0000000.0.peg.3687, 0000000.0.peg.2063, 0000000.0.peg.3596, 483215.6.peg.4055, 483215.6.peg.739, 0000000.0.peg.3134, 0000000.0.peg.4151, 0000000.0.peg.228, 0000000.0.peg.1110, 0000000.0.peg.3513, 0000000.0.peg.3567, 0000000.0.peg.4118, 0000000.0.peg.3685, 0000000.0.peg.3686, 0000000.0.peg.2689, 0000000.0.peg.2690, 0000000.0.peg.2692, 0000000.0.peg.2694, 0000000.0.peg.418, 0000000.0.peg.1376, 0000000.0.peg.2688, 0000000.0.peg.2693

Subsystem: Cofactor and Prosthetic Group Biosynthesis